Arginine and proline metabolism in Bacteroides fragilis CL03T12C07
Subsystem of 997879.7 (emmamglass/PATHGENN), a genome-scale metabolic model of Bacteroides fragilis CL03T12C07. It holds 29 reactions and 27 genes.
The model file names no subsystems; reactions are grouped by the subsystem or pathway that their identifiers have in BiGG, VMH, KEGG or MetaCyc, so a group may be only a fragment of its pathway.
Gene identifiers with a prefix, such as sld:T261_0279, appear to be sequence matches in KEGG and can belong to other species.

- N4-Acetylaminobutanal + H2O + NAD <=> 4-Acetamidobutanoate + NADH + 2 H+ in the cytosol. N4-Acetylaminobutanal:NAD+ oxidoreductase (EC 1.2.1.3), encoded by sld:T261_0279.
- 4-Aminobutanal + H2O + NADP <=> GABA + NADPH + 2 H+ in the cytosol. 4-Aminobutyraldehyde:NAD+ oxidoreductase (EC 1.2.1.3), encoded by sld:T261_0279.
- H2O + NAD + 4-Aminobutanal <=> NADH + 2 H+ + GABA in the cytosol. 1-pyrroline dehydrogenase (EC 1.2.1.-, 1.2.1.19, 1.2.1.3), encoded by sld:T261_0279.
- Carbamoylphosphate + N2-Succinyl-L-ornithine => N-Succinyl-L-citrulline + Phosphate + H+ in the cytosol. carbamoyl-phosphate:N2-succinyl-L-ornithine carbamoyltransferase (EC 2.1.3.11), encoded by bfb:VU15_01710.
- Allophanate + H2O + 3 H+ => 2 CO2 + 2 NH3 in the cytosol. Urea-1-carboxylate amidohydrolase (EC 3.5.1.54), encoded by ndp:E2C04_14660.
- N-Acetyl-L-citrulline + H2O <=> Acetate + Citrulline in the cytosol. N-acetyl-L-citrulline amidohydrolase (EC 3.5.1.16), encoded by bfr:BF0372.
- N-Acetylornithine + H2O <=> Ornithine + Acetate in the cytosol. 2-N-acetyl-L-ornithine amidohydrolase (EC 3.5.1.14, 3.5.1.16), encoded by bfr:BF0372.
- L-Proline + NADP <=> 1-Pyrroline-5-carboxylate + NADPH + 2 H+ in the cytosol. 1-pyrroline-5-carboxylate reductase (EC 1.5.1.2), encoded by bfr:BF0530 or cbt:CLH_3372.
- NAD + L-Proline <=> NADH + 2 H+ + 1-Pyrroline-5-carboxylate in the cytosol. 1-pyrroline-5-carboxylate reductase (EC 1.5.1.2), encoded by bfr:BF0530 or cbt:CLH_3372.
- trans-4-Hydroxy-L-proline + NAD <=> 3-Hydroxy-L-1-pyrroline-5-carboxylate + NADH + 2 H+ in the cytosol. HPROa (EC 1.5.1.2), encoded by bfr:BF0530 or cbt:CLH_3372.
- NADP + trans-4-Hydroxy-L-proline <=> NADPH + 2 H+ + 3-Hydroxy-L-1-pyrroline-5-carboxylate in the cytosol. L-hydroxyproline dehydrogenase (NADP) (EC 1.5.1.2), encoded by bfr:BF0530 or cbt:CLH_3372.
- 4-Hydroxy-L-glutamate + NADH + 2 H+ <=> L-4-Hydroxyglutamatesemialdehyde + H2O + NAD in the cytosol. L-erythro-4-Hydroxyglutamate:NAD+ oxidoreductase (EC 1.5.1.12, 1.5.99.8), encoded by bcac:CGC64_03250.
- L-Arginine + H+ <=> Agmatine + CO2 in the cytosol. ARGDC (EC 4.1.1.19), encoded by bfr:BF0239.
- H2O + Agmatine => NH3 + N-Carbamoylputrescine in the cytosol. AGMATINE-DEIMINASE-RXN (EC 3.5.3.12), encoded by btho:Btheta7330_02506.
- N-Carbamoylputrescine + H2O + 2 H+ => CO2 + NH3 + Putrescine in the cytosol. N-Carbamoylputrescine amidohydrolase (EC 3.5.1.53), encoded by bfr:BF2381.
- Putrescine + Acetyl-CoA => N-Acetylputrescine + CoA + H+ in the cytosol. Acetyl-Coa:Putrescine N-Acetyltransferase (EC 2.3.1.57), encoded by nac:AQV86_03815 or bfr:BF2055.
- Creatinine + H2O + H+ <=> N-Methylhydantoin + NH3 in the cytosol. Creatinine iminohydrolase (EC 3.5.4.1, 3.5.4.21), encoded by loki:Lokiarch_40350.
- (2S,4R)-2-amino-4-hydroxypentanedioate + 2-Oxoglutarate <=> (2R)-2-hydroxy-4-oxopentanedioate + L-Glutamate in the cytosol. L-erythro-4-Hydroxyglutamate:2-oxoglutarate aminotransferase (EC 2.6.1.1, 2.6.1.23), encoded by bfr:BF1588 or bfr:BF0595 or pfm:Pyrfu_0606.
- Acetyl-CoA + L-Glutamate => N-Acetyl-L-glutamate + CoA + H+ in the cytosol. Amino-Acid N-Acetyltransferase (EC 2.3.1.1), encoded by kuy:FY550_04360 or ade:Adeh_1022.
- ATP + N-Acetyl-L-glutamate <=> ADP + n-acetylglutamyl-phosphate in the cytosol. ACETYLGLUTKIN-RXN (EC 2.7.2.8), encoded by bfr:BF0240.
- n-acetylglutamyl-phosphate + NADPH + H+ <=> 2-Acetamido-5-oxopentanoate + NADP + Phosphate in the cytosol. N-Acetyl-G-Glutamyl-Phosphate Reductase, Irreversible, Mitochondrial (EC 1.2.1.38), encoded by bfs:BF9343_0460.
- 2-Oxoglutarate + N-Acetylornithine <=> L-Glutamate + 2-Acetamido-5-oxopentanoate in the cytosol. 2-N-acetyl-L-ornithine:2-oxoglutarate 5-aminotransferase (EC 2.6.1.11), encoded by bfs:BF9343_0459.
- L-Glutamate5-semialdehyde + H2O + NAD <=> NADH + L-Glutamate + 2 H+ in the cytosol. L-Glutamate 5-semialdehyde:NAD+ oxidoreductase (EC 1.2.1.88, 1.5.1.12), encoded by bcac:CGC64_03250.
- ATP + L-Glutamate <=> L-Glutamyl 5-phosphate + ADP in the cytosol. ATP-L-glutamate 5-phosphotransferase (EC 2.7.2.11), encoded by bfr:BF0499.
- NADPH + H+ + L-Glutamyl 5-phosphate => NADP + Phosphate + L-Glutamate5-semialdehyde in the cytosol. Glutamate-5-Semialdehyde Dehydrogenase, Glyoxysome (EC 1.2.1.41), encoded by bfr:BF0498.
- 4-Guanidinobutanamide + H2O => 4-Guanidinobutanoate + NH3 in the cytosol. 4-Guanidinobutanamide amidohydrolase (EC 3.5.1.4), encoded by lagg:B0E33_10030 or vei:Veis_0353.
- Creatinine + H2O <=> Creatine in the cytosol. Creatinine amidohydrolase (EC 3.5.2.10), encoded by bfg:BF638R_1847.
- (2S)-2-amino-5-[(3-aminopropyl)amino]pentanoate + H+ => Spermidine + CO2 in the cytosol. carboxyspermidine carboxy-lyase (spermidine-forming) (EC 4.1.1.-, 4.1.1.96), encoded by bfs:BF9343_2473.
- (2S)-2-amino-4-[(3-aminopropyl)amino]butanoate + H+ => Bis(3-aminopropyl)amine + CO2 in the cytosol. carboxynorspermidine carboxy-lyase (norspermidine-forming) (EC 4.1.1.-, 4.1.1.96), encoded by bfs:BF9343_2473.

Genes: kuy:FY550_04360, ade:Adeh_1022, sld:T261_0279, bfb:VU15_01710, ndp:E2C04_14660, bfr:BF0372, bfr:BF0530, cbt:CLH_3372, bcac:CGC64_03250, nac:AQV86_03815, bfr:BF2055, bfs:BF9343_0460, bfr:BF0239, loki:Lokiarch_40350, bfr:BF1588, bfr:BF0595, pfm:Pyrfu_0606, lagg:B0E33_10030, vei:Veis_0353, bfs:BF9343_0459, bfr:BF0240, bfr:BF0499, bfr:BF0498, bfr:BF2381, btho:Btheta7330_02506, bfg:BF638R_1847, bfs:BF9343_2473